SRR9205582.asm1 (Gibbons-Lab/2021_microbiome_course_data): Aromatic Compounds Degradation, B Ketoadipate pathway
Organism: an organism or community that the file does not name
5 reactions.
The model file names no subsystems; reactions are grouped by the subsystem or pathway that their identifiers have in BiGG, VMH, KEGG or MetaCyc, so a group may be only a fragment of its pathway.

- 4-Hydroxybenzoate + H+ + NADPH + O2 → 3,4-Dihydroxybenzoate + H2O + NADP+ in the cytosol. 4 hydroxybenzoate NADPHoxygen oxidoreductase  3 hydroxylating (EC 1.14.13.2, 1.14.13.33), no gene assigned.
- 3,4-Dihydroxybenzoate + O2 → Cis,cis-Butadiene-1,2,4-tricarboxylate + 2 H+ in the cytosol. Protocatechuate 3 4 dioxygenase (EC 1.13.11.3), no gene assigned.
- Cis,cis-Butadiene-1,2,4-tricarboxylate + H+ → 4-Carboxymuconolactone in the cytosol. 3 carboxy cis cis muconate cycloisomerase (EC 5.5.1.2), no gene assigned.
- 5-Oxo-4,5-dihydrofuran-2-acetate + H2O → 3-Oxoadipate + H+ in the cytosol. 3-oxoadipate enol-lactone hydrolase (EC 3.1.1.24), no gene assigned.
- 3-Oxoadipate + Succinyl-CoA → 3-Oxoadipyl-CoA + Succinate in the cytosol. 3-oxoadipate CoA-transferase (EC 2.8.3.6), no gene assigned.